jmc_AM1_KO_renamed (jeremymchacon/comets_protocols): Nucleotide Salvage Pathway
Organism: an organism or community that the file does not name
34 reactions.
The model file names no subsystems; reactions are grouped by the subsystem or pathway that their identifiers have in BiGG, VMH, KEGG or MetaCyc, so a group may be only a fragment of its pathway.

- Thymidine C10H14N2O5 + Phosphate <-> 2-Deoxy-D-ribose 1-phosphate + Thymine C5H6N2O2 in the cytosol. Thymidine phosphorylase (EC 2.4.2.2, 2.4.2.4), no gene assigned.
- AMP C10H12N5O7P + H2O -> Alpha-D-Ribose 5-phosphate + Adenine in the cytosol. AMP nucleosidase (EC 3.2.2.4), no gene assigned.
- Adenine + H+ + H2O -> Hypoxanthine + Ammonium in the cytosol. Adenine deaminase (EC 3.5.4.2), no gene assigned.
- Adenine + 5-Phospho-alpha-D-ribose 1-diphosphate -> AMP C10H12N5O7P + Diphosphate in the cytosol. Adenine phosphoribosyltransferase (EC 2.4.2.7, 2.4.2.8), no gene assigned.
- AMP C10H12N5O7P + H2O -> Adenosine + Phosphate in the cytosol. 5'-nucleotidase (AMP) (EC 3.1.3.5), no gene assigned.
- Adenosine + ATP C10H12N5O13P3 -> ADP C10H12N5O10P2 + AMP C10H12N5O7P + H+ in the cytosol. Adenosine kinase (EC 2.7.1.20, 2.7.1.74), no gene assigned.
- AMP C10H12N5O7P + ATP C10H12N5O13P3 <-> 2 ADP C10H12N5O10P2 in the cytosol. Adenylate kinase (EC 2.7.4.3), no gene assigned.
- ATP C10H12N5O13P3 + CMP C9H12N3O8P <-> ADP C10H12N5O10P2 + CDP C9H12N3O11P2 in the cytosol. Cytidylate kinase (CMP) (EC 2.7.4.14, 2.7.4.25), no gene assigned.
- ATP C10H12N5O13P3 + CDP C9H12N3O11P2 <-> ADP C10H12N5O10P2 + CTP C9H12N3O14P3 in the cytosol. Nucleoside-diphosphate kinase (ATP:CDP) (EC 2.7.4.6), no gene assigned.
- CDP C9H12N3O11P2 + Reduced thioredoxin -> DCDP C9H12N3O10P2 + H2O + Oxidized thioredoxin in the cytosol. Ribonucleoside-diphosphate reductase (CDP) (EC 1.17.4.1), no gene assigned.
- DCDP C9H12N3O10P2 + ATP C10H12N5O13P3 <-> ADP C10H12N5O10P2 + DCTP C9H12N3O13P3 in the cytosol. Nucleoside-diphosphate kinase (ATP:dCDP) (EC 2.7.4.6), no gene assigned.
- DCTP C9H12N3O13P3 + H+ + H2O -> DUTP C9H11N2O14P3 + Ammonium in the cytosol. DCTP deaminase (EC 3.5.4.13), no gene assigned.
- DUDP C9H11N2O11P2 + ATP C10H12N5O13P3 <-> DUTP C9H11N2O14P3 + ADP C10H12N5O10P2 in the cytosol. Nucleoside-diphosphate kinase (ATP:dUDP) (EC 2.7.4.6), no gene assigned.
- DUTP C9H11N2O14P3 + H2O -> DUMP C9H11N2O8P + H+ + Diphosphate in the cytosol. DUTP diphosphatase (EC 3.6.1.-, 3.6.1.23, 3.6.1.9), no gene assigned.
- DUMP C9H11N2O8P + 5,10-Methylenetetrahydrofolate -> 7,8-Dihydrofolate + DTMP C10H13N2O8P in the cytosol. Thymidylate synthase (EC 2.1.1.45), no gene assigned.
- DTMP C10H13N2O8P + ATP C10H12N5O13P3 <-> DTDP C10H13N2O11P2 + ADP C10H12N5O10P2 in the cytosol. DTMP kinase (EC 2.7.4.12, 2.7.4.13, 2.7.4.9), no gene assigned.
- ATP C10H12N5O13P3 + DTDP C10H13N2O11P2 <-> ADP C10H12N5O10P2 + DTTP C10H13N2O14P3 in the cytosol. Nucleoside-diphosphate kinase (ATP:dTDP) (EC 2.7.4.6), no gene assigned.
- DGMP C10H12N5O7P + ATP C10H12N5O13P3 <-> DGDP C10H12N5O10P2 + ADP C10H12N5O10P2 in the cytosol. Deoxyguanylate kinase (dGMP:ATP) (EC 2.7.4.12, 2.7.4.13, 2.7.4.8), no gene assigned.
- ATP C10H12N5O13P3 + DGDP C10H12N5O10P2 <-> ADP C10H12N5O10P2 + DGTP C10H12N5O13P3 in the cytosol. Nucleoside-diphosphate kinase (ATP:dGDP) (EC 2.7.4.6), no gene assigned.
- ATP C10H12N5O13P3 + GDP C10H12N5O11P2 <-> ADP C10H12N5O10P2 + GTP C10H12N5O14P3 in the cytosol. Nucleoside-diphosphate kinase (ATP:GDP) (EC 2.7.4.6), no gene assigned.
- Reduced thioredoxin + ADP C10H12N5O10P2 -> Oxidized thioredoxin + DADP C10H12N5O9P2 + H2O in the cytosol. Ribonucleoside-diphosphate reductase (ADP) (EC 1.17.4.1), no gene assigned.
- DADP C10H12N5O9P2 + ATP C10H12N5O13P3 <-> ADP C10H12N5O10P2 + DATP C10H12N5O12P3 in the cytosol. Nucleoside-diphosphate kinase (ATP:dADP) (EC 2.7.4.6), no gene assigned.
- ATP C10H12N5O13P3 -> CAMP C10H11N5O6P + Diphosphate in the cytosol. Adenylate cyclase (EC 4.6.1.1), no gene assigned.
- Cytosine + H+ + H2O -> Uracil + Ammonium in the cytosol. Cytosine deaminase (EC 3.5.4.1), no gene assigned.
- 5-Phospho-alpha-D-ribose 1-diphosphate + Uracil -> Diphosphate + UMP C9H11N2O9P in the cytosol. Uracil phosphoribosyltransferase (EC 2.4.2.9), no gene assigned.
- UMP C9H11N2O9P + ATP C10H12N5O13P3 <-> ADP C10H12N5O10P2 + UDP C9H11N2O12P2 in the cytosol. UMP kinase (EC 2.7.4.14, 2.7.4.22, 2.7.4.4), no gene assigned.
- ATP C10H12N5O13P3 + UDP C9H11N2O12P2 <-> ADP C10H12N5O10P2 + UTP C9H11N2O15P3 in the cytosol. Nucleoside-diphosphate kinase (ATP:UDP) (EC 2.7.4.6), no gene assigned.
- Reduced thioredoxin + UDP C9H11N2O12P2 -> DUDP C9H11N2O11P2 + H2O + Oxidized thioredoxin in the cytosol. Ribonucleoside-diphosphate reductase (UDP) (EC 1.17.4.1), no gene assigned.
- Cytidine + H+ + H2O -> Uridine + Ammonium in the cytosol. Cytidine deaminase (EC 3.5.4.5), no gene assigned.
- Deoxycytidine + H+ + H2O -> Deoxyuridine + Ammonium in the cytosol. Deoxycytidine deaminase (EC 3.5.4.5), no gene assigned.
- GDP C10H12N5O11P2 + Reduced thioredoxin -> DGDP C10H12N5O10P2 + H2O + Oxidized thioredoxin in the cytosol. Ribonucleoside-diphosphate reductase (GDP) (EC 1.17.4.1), no gene assigned.
- Guanine + 5-Phospho-alpha-D-ribose 1-diphosphate -> GMP C10H12N5O8P + Diphosphate in the cytosol. Guanine phosphoribosyltransferase (EC 2.4.2.22, 2.4.2.7, 2.4.2.8), no gene assigned.
- ATP C10H12N5O13P3 + GMP C10H12N5O8P <-> GDP C10H12N5O11P2 + ADP C10H12N5O10P2 in the cytosol. Guanylate kinase (GMP:ATP) (EC 2.7.4.8), no gene assigned.
- Guanine + H+ + H2O -> Xanthine + Ammonium in the cytosol. Guanine deaminase (EC 3.5.4.3), no gene assigned.